RECON4_modified (SysBioChalmers/EnzymeConstrained_humanModels): Dietary fiber binding
Organism: an organism or community that the file does not name
12 reactions.

1. Binding of Betaglucans with Glycocholate (BGLUGCHe)
   glycocholate + Beta-Glucans => Beta Glucan-Glycocholate Complex  (extracellular)
   Evidence: PMID 17251929

2. Binding of Betaglucans with Taurocholate (BGLUTCHLe)
   taurocholate + Beta-Glucans => Beta Glucan-Taurocholic Acid Complex  (extracellular)
   Evidence: PMID 17251929

3. Binding of Betaglucans with Taurodeoxycholate (BGLUTDECHOe)
   Beta-Glucans + taurodeoxycholate => Beta Glucan-Taurodeoxycholic Acid Complex  (extracellular)
   Evidence: PMID 17251929

4. Binding of Guar Gums with Deoxyxholic Acid (GUMDCHAe)
   3alpha,12alpha-dihydroxy-5beta-cholanate + Gums => Guar Gum-Deoxyxholic Acid Complex  (extracellular)
   Evidence: PMID 21611850, 7825524

5. Binding of Guar Gums with Glycocholate (GUMGCHLe)
   glycocholate + Gums => Guar Gum-Glycocholate Complex  (extracellular)
   Evidence: PMID 21611850, 7825524

6. Binding of Guar Gums with Taurocholate (GUMTCHOLe)
   taurocholate + Gums => Guar Gum-Taurocholic Acid Complex  (extracellular)
   Evidence: PMID 21611850, 7825524

7. Binding of Pectins with Deoxycholic Acid (PECDCHe)
   H+ + 3alpha,12alpha-dihydroxy-5beta-cholanate + Pectin => Pectin-Deoxycholic Acid Complex  (extracellular)
   Evidence: PMID 16925468, 12537466, 9808647

8. Binding of Pectins with Glycocholate (PECGCHLe)
   glycocholate + H+ + Pectin => Pectin-Glycocholate Complex  (extracellular)
   Evidence: PMID 16925468, 12537466, 9808647

9. Binding of Pectins with Taurocholate (PECTCHLe)
   H+ + taurocholate + Pectin => Pectin-Taurocholic Acid Complex  (extracellular)
   Evidence: PMID 16925468, 12537466, 9808647

10. Binding of Psyllium with Glycocholate (PSYGCHe)
   glycocholate + Psyllium => Psillium-Glycocholic Acid Complex  (extracellular)

11. Binding of Psyllium with Taurocholate (PSYTCHe)
   taurocholate + Psyllium => Psyllium-Taurocholic Acid Complex  (extracellular)

12. Binding of Psyllium with Taurodeoxycholate (PSYTDECHe)
   taurodeoxycholate + Psyllium => Psyllium-Taurodeoxycholic Acid Complex  (extracellular)